Fatty acid biosynthesis in Chlamydophila psittaci (strain ATCC VR-125 / 6BC)
Subsystem of Path2Models BMID000000142074, a genome-scale metabolic model of Chlamydophila psittaci (strain ATCC VR-125 / 6BC). It holds 43 reactions and 10 genes.
The model assigns no subsystems; reactions are grouped by the KEGG pathway of their KEGG reaction, so a group may be only a fragment of its pathway. Arrows are two-way because the pipeline did not curate directions.

- H(+) + NADH(2-) + (2E)-Octadecenoyl-[acp] <-> Octadecanoyl-[acyl-carrier protein] + NAD(+) in the intracellular. R07765 (EC 1.3.1.93), encoded by G5O_RS07100 [G5O_0416].
- H(+) + NADH(2-) + trans-Hexadec-2-enoyl-[acp] <-> NAD(+) + palmitoyl-[acyl-carrier protein] in the intracellular. Hexadecanoyl-[acyl-carrier protein]:malonyl-CoA C-acyltransferase(decarboxylating, oxoacyl- and enoyl-reducing) (EC 1.3.1.9, 2.3.1.86), encoded by G5O_RS07100 [G5O_0416].
- CO(2) + 3-Oxostearoyl-[acp] + holo-[acyl-carrier protein] <-> carboxyacetyl-[acyl-carrier protein] + palmitoyl-[acyl-carrier protein] in the intracellular. R07762 (EC 2.3.1.179, 2.3.1.199, 2.3.1.41), encoded by fabF [G5O_0890].
- H(+) + trans-Hexadec-2-enoyl-[acp] + NADPH <-> NADP(+) + palmitoyl-[acyl-carrier protein] in the intracellular. Hexadecanoyl-[acyl-carrier protein:malonyl-CoA C-acyltransferase(decarboxylating, oxoacyl- and enoyl-reducing and thioester-hydrolysing) (EC 1.3.1.10, 2.3.1.85), encoded by G5O_RS07100 [G5O_0416].
- H(+) + 3-Oxostearoyl-[acp] + NADPH <-> 3-Hydroxyoctadecanoyl-[acp] + NADP(+) in the intracellular. R07763 (EC 1.1.1.100), encoded by fabG [G5O_0522].
- H2O + (2E)-Octadecenoyl-[acp] <-> 3-Hydroxyoctadecanoyl-[acp] in the intracellular. R07764 (EC 4.2.1.134), encoded by fabZ [G5O_0106].
- H(+) + 3-oxopalmitoyl-[acyl-carrier protein] + NADPH <-> (3R)-3-Hydroxypalmitoyl-[acyl-carrier protein] + NADP(+) in the intracellular. (3R)-3-Hydroxypalmitoyl-[acyl-carrier-protein]:NADP+ oxidoreductase (EC 1.1.1.100, 2.3.1.85, 2.3.1.86), encoded by fabG [G5O_0522].
- H2O + trans-Hexadec-2-enoyl-[acp] <-> (3R)-3-Hydroxypalmitoyl-[acyl-carrier protein] in the intracellular. (3R)-3-Hydroxypalmitoyl-[acyl-carrier-protein] hydro-lyase (EC 2.3.1.85, 2.3.1.86, 4.2.1.59, 4.2.1.61), encoded by fabZ [G5O_0106].
- H(+) + 3-Oxotetradecanoyl-[acp] + NADPH <-> (3R)-3-Hydroxytetradecanoyl-[acyl-carrier protein] + NADP(+) in the intracellular. (3R)-3-Hydroxytetradecanoyl-[acyl-carrier-protein]:NADP+ oxidoreductase (EC 1.1.1.100, 2.3.1.85, 2.3.1.86), encoded by fabG [G5O_0522].
- H2O + trans-Tetradec-2-enoyl-[acp] <-> (3R)-3-Hydroxytetradecanoyl-[acyl-carrier protein] in the intracellular. (3R)-3-Hydroxypalmitoyl-[acyl-carrier-protein] hydro-lyase (EC 2.3.1.85, 2.3.1.86, 4.2.1.59, 4.2.1.61), encoded by fabZ [G5O_0106].
- H(+) + 3-Oxododecanoyl-[acp] + NADPH <-> (R)-3-Hydroxydodecanoyl-[acp] + NADP(+) in the intracellular. (3R)-3-Hydroxydodecanoyl-[acyl-carrier-protein]:NADP+ oxidoreductase (EC 1.1.1.100, 2.3.1.85, 2.3.1.86), encoded by fabG [G5O_0522].
- H2O + trans-Dodec-2-enoyl-[acp] <-> (R)-3-Hydroxydodecanoyl-[acp] in the intracellular. (3R)-3-Hydroxybutanoyl-[acyl-carrier-protein] hydro-lyase (EC 2.3.1.85, 2.3.1.86, 4.2.1.58, 4.2.1.59, 4.2.1.60, 4.2.1.61), encoded by fabZ [G5O_0106].
- H(+) + 3-Oxodecanoyl-[acp] + NADPH <-> (3R)-3-Hydroxydecanoyl-[acyl-carrier protein] + NADP(+) in the intracellular. (3R)-3-Hydroxydecanoyl-[acyl-carrier-protein]:NADP+ oxidoreductase (EC 1.1.1.100, 2.3.1.85, 2.3.1.86), encoded by fabG [G5O_0522].
- H2O + trans-Dec-2-enoyl-[acp] <-> (3R)-3-Hydroxydecanoyl-[acyl-carrier protein] in the intracellular. (3R)-3-Hydroxybutanoyl-[acyl-carrier-protein] hydro-lyase (EC 2.3.1.85, 2.3.1.86, 4.2.1.58, 4.2.1.59, 4.2.1.60, 4.2.1.61), encoded by fabZ [G5O_0106].
- H(+) + 3-Oxooctanoyl-[acp] + NADPH <-> (3R)-3-Hydroxyoctanoyl-[acyl-carrier protein] + NADP(+) in the intracellular. (3R)-3-Hydroxyoctanoyl-[acyl-carrier-protein]:NADP+ oxidoreductase (EC 1.1.1.100, 2.3.1.85, 2.3.1.86), encoded by fabG [G5O_0522].
- H2O + trans-Oct-2-enoyl-[acp] <-> (3R)-3-Hydroxyoctanoyl-[acyl-carrier protein] in the intracellular. (3R)-3-Hydroxybutanoyl-[acyl-carrier-protein] hydro-lyase (EC 2.3.1.85, 2.3.1.86, 4.2.1.58, 4.2.1.59, 4.2.1.61), encoded by fabZ [G5O_0106].
- H(+) + 3-Oxohexanoyl-[acp] + NADPH <-> (R)-3-Hydroxyhexanoyl-[acp] + NADP(+) in the intracellular. (3R)-3-Hydroxyhexanoyl-[acyl-carrier-protein]:NADP+ oxidoreductase (EC 1.1.1.100, 2.3.1.85, 2.3.1.86), encoded by fabG [G5O_0522].
- H2O + trans-Hex-2-enoyl-[acp] <-> (R)-3-Hydroxyhexanoyl-[acp] in the intracellular. (3R)-3-Hydroxybutanoyl-[acyl-carrier-protein] hydro-lyase (EC 2.3.1.85, 2.3.1.86, 4.2.1.58, 4.2.1.59), encoded by fabZ [G5O_0106].
- H(+) + acetoacetyl-[acyl-carrier protein] + NADPH <-> NADP(+) + (3R)-3-Hydroxybutanoyl-[acyl-carrier protein] in the intracellular. (3R)-3-Hydroxybutanoyl-[acyl-carrier protein]:NADP+ oxidoreductase (EC 1.1.1.100, 2.3.1.85, 2.3.1.86), encoded by fabG [G5O_0522].
- H2O + But-2-enoyl-[acyl-carrier protein] <-> (3R)-3-Hydroxybutanoyl-[acyl-carrier protein] in the intracellular. (3R)-3-Hydroxybutanoyl-[acyl-carrier-protein] hydro-lyase (EC 4.2.1.58, 4.2.1.59), encoded by fabZ [G5O_0106].
- H(+) + trans-Tetradec-2-enoyl-[acp] + NADPH <-> NADP(+) + myristoyl-[acyl-carrier protein] in the intracellular. Tetradecanoyl-[acyl-carrier protein]:malonyl-CoA C-acyltransferase(decarboxylating, oxoacyl- and enoyl-reducing and thioester-hydrolysing) (EC 1.3.1.10, 2.3.1.85), encoded by G5O_RS07100 [G5O_0416].
- CO(2) + 3-oxopalmitoyl-[acyl-carrier protein] + holo-[acyl-carrier protein] <-> carboxyacetyl-[acyl-carrier protein] + myristoyl-[acyl-carrier protein] in the intracellular. Tetradecanoyl-[acyl-carrier protein]:malonyl-[acyl-carrier-protein] C-acyltransferase (decarboxylating) (EC 2.3.1.179, 2.3.1.180, 2.3.1.41, 2.3.1.85, 2.3.1.86), encoded by fabF [G5O_0890].
- acetyl-[acyl-carrier protein] + carboxyacetyl-[acyl-carrier protein] <-> acetoacetyl-[acyl-carrier protein] + CO(2) + holo-[acyl-carrier protein] in the intracellular. Acyl-[acyl-carrier-protein]:malonyl-[acyl-carrier-protein] C-acyltransferase (decarboxylating) (EC 2.3.1.179, 2.3.1.180, 2.3.1.41, 2.3.1.85, 2.3.1.86), encoded by fabH [G5O_0520] or fabF [G5O_0890].
- CoA + acetyl-[acyl-carrier protein] <-> acetyl-CoA(4-) + holo-[acyl-carrier protein] in the intracellular. acetyl-CoA:[acyl-carrier-protein] S-acetyltransferase (EC 2.3.1.179, 2.3.1.180, 2.3.1.38, 2.3.1.41, 2.3.1.85, 2.3.1.86), encoded by fabH [G5O_0520].
- CO(2) + 3-Oxotetradecanoyl-[acp] + holo-[acyl-carrier protein] <-> carboxyacetyl-[acyl-carrier protein] + a dodecanoyl-[acp] in the intracellular. dodecanoyl-[acyl-carrier-protein]:malonyl-[acyl-carrier-protein] C-acyltransferase (decarboxylating) (EC 2.3.1.179, 2.3.1.180, 2.3.1.41, 2.3.1.85, 2.3.1.86), encoded by fabF [G5O_0890].
- H(+) + NADH(2-) + trans-Dodec-2-enoyl-[acp] <-> a dodecanoyl-[acp] + NAD(+) in the intracellular. Dodecanoyl-[acyl-carrier protein]:malonyl-CoA C-acyltransferase(decarboxylating, oxoacyl- and enoyl-reducing) (EC 1.3.1.9, 2.3.1.86), encoded by G5O_RS07100 [G5O_0416].
- H(+) + trans-Dodec-2-enoyl-[acp] + NADPH <-> NADP(+) + a dodecanoyl-[acp] in the intracellular. Dodecanoyl-[acyl-carrier protein]: malonyl-CoA C-acyltransferase(decarboxylating, oxoacyl- and enoyl-reducing and thioester-hydrolysing) (EC 1.3.1.10, 2.3.1.85), encoded by G5O_RS07100 [G5O_0416].
- H2O + a dodecanoyl-[acp] <-> H(+) + laurate + holo-[acyl-carrier protein] in the intracellular. Dodecanoyl-[acyl-carrier-protein] hydrolase (EC 3.1.2.14, 3.1.2.21), no gene assigned.
- CO(2) + 3-Oxododecanoyl-[acp] + holo-[acyl-carrier protein] <-> decanoyl-[acyl-carrier protein] + carboxyacetyl-[acyl-carrier protein] in the intracellular. Decanoyl-[acyl-carrier protein]:malonyl-[acyl-carrier-protein] C-acyltransferase (decarboxylating) (EC 2.3.1.179, 2.3.1.180, 2.3.1.41, 2.3.1.85, 2.3.1.86), encoded by fabF [G5O_0890].
- H(+) + NADH(2-) + trans-Dec-2-enoyl-[acp] <-> decanoyl-[acyl-carrier protein] + NAD(+) in the intracellular. Decanoyl-[acyl-carrier protein]:malonyl-CoA C-acyltransferase(decarboxylating, oxoacyl- and enoyl-reducing) (EC 1.3.1.9, 2.3.1.86), encoded by G5O_RS07100 [G5O_0416].
- H(+) + trans-Dec-2-enoyl-[acp] + NADPH <-> decanoyl-[acyl-carrier protein] + NADP(+) in the intracellular. Decanoyl-[acyl-carrier protein]:malonyl-CoA C-acyltransferase(decarboxylating, oxoacyl- and enoyl-reducing and thioester-hydrolysing) (EC 1.3.1.10, 2.3.1.85), encoded by G5O_RS07100 [G5O_0416].
- H(+) + trans-Oct-2-enoyl-[acp] + NADPH <-> NADP(+) + octanoyl-[acyl-carrier protein] in the intracellular. Octanoyl-[acyl-carrier protein]:malonyl-CoA C-acyltransferase(decarboxylating, oxoacyl- and enoyl-reducing and thioester-hydrolysing) (EC 1.3.1.10, 2.3.1.85), encoded by G5O_RS07100 [G5O_0416].
- H(+) + trans-Hex-2-enoyl-[acp] + NADPH <-> Hexanoyl-[acp] + NADP(+) in the intracellular. Hexanoyl-[acyl-carrier protein]:oxoacyl- and enoyl-reducing and thioester-hydrolysing) (EC 1.3.1.10, 2.3.1.85), encoded by G5O_RS07100 [G5O_0416].
- CO(2) + 3-Oxooctanoyl-[acp] + holo-[acyl-carrier protein] <-> carboxyacetyl-[acyl-carrier protein] + Hexanoyl-[acp] in the intracellular. hexanoyl-[acyl-carrier protein]:malonyl-[acyl-carrier-protein] C-acyltransferase (decarboxylating) (EC 2.3.1.179, 2.3.1.180, 2.3.1.41, 2.3.1.85, 2.3.1.86), encoded by fabF [G5O_0890].
- H(+) + NADH(2-) + trans-Hex-2-enoyl-[acp] <-> Hexanoyl-[acp] + NAD(+) in the intracellular. Hexanoyl-[acyl-carrier protein]:malonyl-CoA C-acyltransferase(decarboxylating, oxoacyl- and enoyl-reducing) (EC 1.3.1.9, 2.3.1.86), encoded by G5O_RS07100 [G5O_0416].
- H(+) + NADH(2-) + trans-Tetradec-2-enoyl-[acp] <-> myristoyl-[acyl-carrier protein] + NAD(+) in the intracellular. Tetradecanoyl-[acyl-carrier protein]:malonyl-CoA C-acyltransferase(decarboxylating, oxoacyl- and enoyl-reducing) (EC 1.3.1.9, 2.3.1.86), encoded by G5O_RS07100 [G5O_0416].
- H(+) + NADH(2-) + trans-Oct-2-enoyl-[acp] <-> NAD(+) + octanoyl-[acyl-carrier protein] in the intracellular. Octanoyl-[acyl-carrier protein]:malonyl-CoA C-acyltransferase(decarboxylating, oxoacyl- and enoyl-reducing) (EC 1.3.1.9, 2.3.1.86), encoded by G5O_RS07100 [G5O_0416].
- H(+) + NADH(2-) + But-2-enoyl-[acyl-carrier protein] <-> Butyryl-[acp] + NAD(+) in the intracellular. Butyryl-[acyl-carrier protein]:malonyl-CoA C-acyltransferase(decarboxylating, oxoacyl- and enoyl-reducing) (EC 1.3.1.9, 2.3.1.86), encoded by G5O_RS07100 [G5O_0416].
- CO(2) + 3-Oxohexanoyl-[acp] + holo-[acyl-carrier protein] <-> carboxyacetyl-[acyl-carrier protein] + Butyryl-[acp] in the intracellular. butyryl-[acyl-carrier protein]:malonyl-[acyl-carrier-protein] C-acyltransferase (decarboxylating) (EC 2.3.1.179, 2.3.1.180, 2.3.1.41, 2.3.1.85, 2.3.1.86), encoded by fabF [G5O_0890].
- H(+) + But-2-enoyl-[acyl-carrier protein] + NADPH <-> Butyryl-[acp] + NADP(+) in the intracellular. Butyryl-[acyl-carrier protein]:malonyl-CoA C-acyltransferase(decarboxylating, oxoacyl- and enoyl-reducing and thioester-hydrolysing) (EC 1.3.1.10), encoded by G5O_RS07100 [G5O_0416].
- CO(2) + 3-Oxodecanoyl-[acp] + holo-[acyl-carrier protein] <-> carboxyacetyl-[acyl-carrier protein] + octanoyl-[acyl-carrier protein] in the intracellular. Octanoyl-[acyl-carrier protein]:malonyl-[acyl-carrier-protein] C-acyltransferase (decarboxylating) (EC 2.3.1.179, 2.3.1.180, 2.3.1.41, 2.3.1.85, 2.3.1.86), encoded by fabF [G5O_0890].
- CoA + carboxyacetyl-[acyl-carrier protein] <-> malonyl-CoA(5-) + holo-[acyl-carrier protein] in the intracellular. Malonyl-CoA:[acyl-carrier-protein] S-malonyltransferase (EC 2.3.1.0, 2.3.1.39, 2.3.1.85, 2.3.1.86), encoded by fabD [G5O_0521].
- H(+) + malonyl-CoA(5-) + ADP + phosphate <-> acetyl-CoA(4-) + ATP + bicarbonate in the intracellular. Acetyl-CoA:carbon-dioxide ligase (ADP-forming) (EC 6.4.1.2), encoded by accD [G5O_0377] or G5O_RS07060 [G5O_0408] or accB [G5O_0591] or accC [G5O_0592].